Ubiquinone and other terpenoid-quinone biosynthesis in an organism or community that the file does not name
Subsystem of FNEF8-bin_7_model_KBase_model (celawson87/reverseEcology), a genome-scale metabolic model of an organism or community that the file does not name. It holds 6 reactions and 10 genes.
The model file names no subsystems; reactions are grouped by the subsystem or pathway that their identifiers have in BiGG, VMH, KEGG or MetaCyc, so a group may be only a fragment of its pathway.

1. L-Tyrosine:2-oxoglutarate aminotransferase (rxn00527_c0), EC 2.6.1.1, 2.6.1.5, 2.6.1.57
   2-Oxoglutarate + L-Tyrosine <-> L-Glutamate + p-hydroxyphenylpyruvate  (cytosol_0)
   Genes: ((FNEF8-bin_7.genome.CDS.2856 or FNEF8-bin_7.genome.CDS.2792)) or ((FNEF8-bin_7.genome.CDS.3077))

2. Chorismate hydroxymutase (rxn01258_c0), EC 5.4.4.2, 5.4.99.6
   Chorismate <-> Isochorismate  (cytosol_0)
   Genes: ((FNEF8-bin_7.genome.CDS.3511 or FNEF8-bin_7.genome.CDS.3670)) or ((FNEF8-bin_7.genome.CDS.3511 or FNEF8-bin_7.genome.CDS.3670)) or ((FNEF8-bin_7.genome.CDS.3511 or FNEF8-bin_7.genome.CDS.3670))

3. 2 succinyl 5 enolpyruvyl 6 hydroxy 3 cyclohexene 1 carboxylate synthase (rxn11702_c0), EC 2.2.1.9
   2-Oxoglutarate + H+ + Isochorismate -> CO2 + 2-Succinyl-5-enolpyruvyl-6-hydroxy-3-cyclohexene-1-carboxylate  (cytosol_0)
   Genes: FNEF8-bin_7.genome.CDS.3510 or FNEF8-bin_7.genome.CDS.3669

4. 1R 6R 6 hydroxy 2 succinylcyclohexa 2 4 diene 1 carboxylate hydrolyase 2 succinylbenzoate forming (rxn02832_c0), EC 4.2.1.113
   SHCHC -> H2O + Succinylbenzoate  (cytosol_0)
   Genes: FNEF8-bin_7.genome.CDS.3509

5. O-Succinylbenzoate:CoA ligase (AMP-forming) (rxn02831_c0), EC 6.2.1.26
   ATP + CoA + Succinylbenzoate -> PPi + AMP + H+ + Succinylbenzoyl-CoA  (cytosol_0)
   Genes: FNEF8-bin_7.genome.CDS.3507

6. 4 2 carboxyphenyl 4 oxobutanoyl CoA dehydratase cyclizing (rxn05024_c0), EC 4.1.3.36
   H+ + Succinylbenzoyl-CoA -> H2O + 1,4-Dihydroxy-2-naphthoyl-CoA  (cytosol_0)
   Genes: FNEF8-bin_7.genome.CDS.3508

Genes: FNEF8-bin_7.genome.CDS.2856, FNEF8-bin_7.genome.CDS.2792, FNEF8-bin_7.genome.CDS.3077, FNEF8-bin_7.genome.CDS.3510, FNEF8-bin_7.genome.CDS.3669, FNEF8-bin_7.genome.CDS.3508, FNEF8-bin_7.genome.CDS.3507, FNEF8-bin_7.genome.CDS.3511, FNEF8-bin_7.genome.CDS.3670, FNEF8-bin_7.genome.CDS.3509